A KEGG organism pathway
Organism: Staphylococcus aureus subsp. aureus LGA251 (MRSA) (Prokaryotes > Bacteria > Bacilli > Staphylococcus)
Derived from the reference map by orthology, which does not show that the pathway is active here.

[Reaction sequence 1]
Step 1: beta-D-Glucose 6-phosphate <=> D-Glucono-1,5-lactone 6-phosphate. beta-D-Glucose 6-phosphate + NADP+ <=> D-Glucono-1,5-lactone 6-phosphate + NADPH + H+ (R02736, EC 1.1.1.363, 1.1.1.49). Catalysed by glucose-6-phosphate 1-dehydrogenase: zwf (SARLGA251_14130). Alternatively: beta-D-Glucose 6-phosphate + NAD+ <=> D-Glucono-1,5-lactone 6-phosphate + NADH + H+ (R10907, EC 1.1.1.363). Catalysed by glucose-6-phosphate 1-dehydrogenase: zwf.
Step 2: D-Glucono-1,5-lactone 6-phosphate <=> 6-Phospho-D-gluconate. D-Glucono-1,5-lactone 6-phosphate + H2O <=> 6-Phospho-D-gluconate (R02035, EC 3.1.1.31). Catalysed by 6-phosphogluconolactonase: SARLGA251_18060.
Step 3: 6-Phospho-D-gluconate <=> D-Ribulose 5-phosphate. 6-Phospho-D-gluconate + NADP+ <=> D-Ribulose 5-phosphate + CO2 + NADPH + H+ (R01528, EC 1.1.1.44). Catalysed by 6-phosphogluconate dehydrogenase: gnd (SARLGA251_14180). Alternatively: 6-Phospho-D-gluconate + NAD+ <=> D-Ribulose 5-phosphate + CO2 + NADH + H+ (R10221, EC 1.1.1.343). Catalysed by 6-phosphogluconate dehydrogenase: gnd.
Step 4: D-Ribulose 5-phosphate <=> D-Xylulose 5-phosphate (R01529, EC 5.1.3.1). Catalysed by ribulose-phosphate 3-epimerase: SARLGA251_11330.
Step 5: From the product of step 3: D-Ribulose 5-phosphate <=> D-Ribose 5-phosphate. D-Ribose 5-phosphate <=> D-Ribulose 5-phosphate (R01056, EC 5.3.1.6). Catalysed by ribose 5-phosphate isomerase A: SARLGA251_21190.
Step 6: D-Ribose 5-phosphate + D-Xylulose 5-phosphate <=> Sedoheptulose 7-phosphate + D-Glyceraldehyde 3-phosphate. Sedoheptulose 7-phosphate + D-Glyceraldehyde 3-phosphate <=> D-Ribose 5-phosphate + D-Xylulose 5-phosphate (R01641, EC 2.2.1.1). Catalysed by transketolase: SARLGA251_12510.
Step 7: Sedoheptulose 7-phosphate + D-Glyceraldehyde 3-phosphate <=> D-Erythrose 4-phosphate + D-Fructose 6-phosphate (R08575, EC 2.2.1.2). Catalysed by transaldolase: SARLGA251_16680.
Step 8: D-Erythrose 4-phosphate + D-Xylulose 5-phosphate <=> D-Fructose 6-phosphate + D-Glyceraldehyde 3-phosphate. D-Fructose 6-phosphate + D-Glyceraldehyde 3-phosphate <=> D-Erythrose 4-phosphate + D-Xylulose 5-phosphate (R01067, EC 2.2.1.1). Catalysed by transketolase: SARLGA251_12510.
Step 9: D-Fructose 6-phosphate <=> alpha-D-Glucose 6-phosphate. alpha-D-Glucose 6-phosphate <=> D-Fructose 6-phosphate (R13199, EC 5.3.1.9). Catalysed by glucose-6-phosphate isomerase: SARLGA251_08800.
Step 10: alpha-D-Glucose 6-phosphate <=> beta-D-Glucose 6-phosphate (R02739, EC 5.3.1.9). Catalysed by glucose-6-phosphate isomerase: SARLGA251_08800.

[Reaction sequence 2]
Step 1: D-Ribulose 5-phosphate + Formaldehyde <=> D-arabino-Hex-3-ulose 6-phosphate (R05338, EC 4.1.2.43). Catalysed by 3-hexulose-6-phosphate synthase: SARLGA251_05060.
Step 2: D-arabino-Hex-3-ulose 6-phosphate <=> D-Fructose 6-phosphate (R05339, EC 5.3.1.27). Catalysed by 6-phospho-3-hexuloisomerase: SARLGA251_05070.
Step 3: D-Fructose 6-phosphate <=> D-Fructose 1,6-bisphosphate. ATP + D-Fructose 6-phosphate <=> ADP + D-Fructose 1,6-bisphosphate (R00756, EC 2.7.1.11). Catalysed by 6-phosphofructokinase 1: pfkA (SARLGA251_15900).
Step 4: D-Fructose 1,6-bisphosphate <=> D-Glyceraldehyde 3-phosphate. D-Fructose 1,6-bisphosphate <=> Glycerone phosphate + D-Glyceraldehyde 3-phosphate (R01068, EC 4.1.2.13). Catalysed by fructose-bisphosphate aldolase, class I: fda (SARLGA251_23790); fructose-bisphosphate aldolase, class II: SARLGA251_19260.

[Reaction sequence 3]
Step 1: Acetyl-CoA <=> Acetyl phosphate. Acetyl-CoA + Orthophosphate <=> CoA + Acetyl phosphate (R00230, EC 2.3.1.8). Catalysed by phosphate acetyltransferase: pta (SARLGA251_05230).
Step 2: Acetyl phosphate <=> Acetate. ATP + Acetate <=> ADP + Acetyl phosphate (R00315, EC 2.7.2.1). Catalysed by acetate kinase: ackA (SARLGA251_16020).

[Reaction sequence 4 (genes listed for only part of it)]
Step 1: CO2 + D-Ribulose 1,5-bisphosphate <=> 3-Phospho-D-glycerate. Reaction R00024. No gene is listed for this step.
Step 2: 3-Phospho-D-glycerate <=> 3-Phospho-D-glyceroyl phosphate. ATP + 3-Phospho-D-glycerate <=> ADP + 3-Phospho-D-glyceroyl phosphate (R01512, EC 2.7.2.3). Catalysed by phosphoglycerate kinase: pgk (SARLGA251_07070).
Step 3: 3-Phospho-D-glyceroyl phosphate <=> D-Glyceraldehyde 3-phosphate. D-Glyceraldehyde 3-phosphate + Orthophosphate + NAD+ <=> 3-Phospho-D-glyceroyl phosphate + NADH + H+ (R01061, EC 1.2.1.12, 1.2.1.59). Catalysed by glyceraldehyde 3-phosphate dehydrogenase (phosphorylating): gap1 (SARLGA251_07060); glyceraldehyde-3-phosphate dehydrogenase (NAD(P)+) (phosphorylating): gap2 (SARLGA251_15790). Alternatively: D-Glyceraldehyde 3-phosphate + Orthophosphate + NADP+ <=> 3-Phospho-D-glyceroyl phosphate + NADPH + H+ (R01063, EC 1.2.1.59). Catalysed by glyceraldehyde-3-phosphate dehydrogenase (NAD(P)+) (phosphorylating): gap2.
Step 4: D-Glyceraldehyde 3-phosphate <=> Glycerone phosphate (R01015, EC 5.3.1.1). Catalysed by triosephosphate isomerase (TIM): tpiA (SARLGA251_07080).
Step 5: D-Glyceraldehyde 3-phosphate + Glycerone phosphate <=> D-Fructose 1,6-bisphosphate. Reaction R01068 (fda, SARLGA251_19260), as in step 4 of reaction sequence 2.
Step 6: D-Fructose 1,6-bisphosphate <=> D-Fructose 6-phosphate. D-Fructose 1,6-bisphosphate + H2O <=> D-Fructose 6-phosphate + Orthophosphate (R00762, EC 3.1.3.11). Catalysed by fructose-1,6-bisphosphatase III: fbp (SARLGA251_22910).
Step 7: D-Fructose 6-phosphate + D-Glyceraldehyde 3-phosphate <=> D-Erythrose 4-phosphate + D-Xylulose 5-phosphate. Reaction R01067 (SARLGA251_12510), as in step 8 of reaction sequence 1.
Step 8: D-Erythrose 4-phosphate + Glycerone phosphate <=> Sedoheptulose 1,7-bisphosphate. Sedoheptulose 1,7-bisphosphate <=> Glycerone phosphate + D-Erythrose 4-phosphate (R01829, EC 4.1.2.13). Catalysed by fructose-bisphosphate aldolase, class I: fda; fructose-bisphosphate aldolase, class II: SARLGA251_19260.
Step 9: From the product of step 7: D-Erythrose 4-phosphate + D-Fructose 6-phosphate <=> Sedoheptulose 7-phosphate + D-Glyceraldehyde 3-phosphate. Reaction R08575 (SARLGA251_16680), as in step 7 of reaction sequence 1.
Step 10: From the product of step 8: Sedoheptulose 1,7-bisphosphate <=> Sedoheptulose 7-phosphate. Reaction R01845. No gene is listed for this step.
Step 11: Sedoheptulose 7-phosphate + D-Glyceraldehyde 3-phosphate <=> D-Ribose 5-phosphate + D-Xylulose 5-phosphate. Reaction R01641 (SARLGA251_12510), as in step 6 of reaction sequence 1.
Step 12: D-Ribose 5-phosphate <=> D-Ribulose 5-phosphate. Reaction R01056 (SARLGA251_21190), as in step 5 of reaction sequence 1.
Step 13: From the product of step 11: D-Xylulose 5-phosphate <=> D-Ribulose 5-phosphate. Reaction R01529 (SARLGA251_11330), as in step 4 of reaction sequence 1.
Step 14: D-Ribulose 5-phosphate <=> D-Ribulose 1,5-bisphosphate. Reaction R01523. No gene is listed for this step.

[Reaction sequence 5 (genes listed for only part of it)]
Step 1: Acetyl-CoA <=> Pyruvate. 2 Reduced ferredoxin + Acetyl-CoA + CO2 + 2 H+ <=> 2 Oxidized ferredoxin + Pyruvate + CoA (R01196, EC 1.2.7.11). Catalysed by 2-oxoglutarate/2-oxoacid ferredoxin oxidoreductase subunit alpha: SARLGA251_12000; 2-oxoglutarate/2-oxoacid ferredoxin oxidoreductase subunit beta: SARLGA251_12010.
Step 2: Pyruvate <=> Phosphoenolpyruvate. Reaction R00199 or R00206. No gene is listed for this step.
Step 3: Phosphoenolpyruvate <=> Oxaloacetate. Reaction R00345. No gene is listed for this step.
Alternative to steps 2-3: Pyruvate <=> Oxaloacetate. ATP + Pyruvate + HCO3- <=> ADP + Orthophosphate + Oxaloacetate (R00344, EC 6.4.1.1). Catalysed by pyruvate carboxylase: SARLGA251_10270.
Step 4: Oxaloacetate <=> (S)-Malate. Reaction R00342. No gene is listed for this step.
Step 5: (S)-Malate <=> Fumarate. (S)-Malate <=> Fumarate + H2O (R01082, EC 4.2.1.2). Catalysed by fumarate hydratase, class II: citG (SARLGA251_17340).
Step 6: Fumarate <=> Succinate. Quinone + Succinate <=> Hydroquinone + Fumarate (R02164, EC 1.3.5.1). Catalysed by succinate dehydrogenase flavoprotein subunit: sdhA (SARLGA251_10600); succinate dehydrogenase iron-sulfur subunit: sdhB (SARLGA251_10610); succinate dehydrogenase cytochrome b subunit: sdhC (SARLGA251_10590).
Step 7: Succinate <=> Succinyl-CoA. ATP + Succinate + CoA <=> ADP + Orthophosphate + Succinyl-CoA (R00405, EC 6.2.1.5). Catalysed by succinyl-CoA synthetase alpha subunit: SARLGA251_11570; succinyl-CoA synthetase beta subunit: SARLGA251_11560.
Step 8: Succinyl-CoA <=> 2-Oxoglutarate. 2 Reduced ferredoxin + Succinyl-CoA + CO2 + 2 H+ <=> 2 Oxidized ferredoxin + 2-Oxoglutarate + CoA (R01197, EC 1.2.7.11, 1.2.7.3). Catalysed by 2-oxoglutarate/2-oxoacid ferredoxin oxidoreductase subunit alpha: SARLGA251_12000; 2-oxoglutarate/2-oxoacid ferredoxin oxidoreductase subunit beta: SARLGA251_12010.
Step 9: 2-Oxoglutarate <=> Isocitrate. Isocitrate + NADP+ <=> 2-Oxoglutarate + CO2 + NADPH + H+ (R00267, EC 1.1.1.42). Catalysed by isocitrate dehydrogenase: citC (SARLGA251_15860).
Step 10: Isocitrate <=> cis-Aconitate. Isocitrate <=> cis-Aconitate + H2O (R01900, EC 4.2.1.3). Catalysed by aconitate hydratase A / 2-methylisocitrate dehydratase: citB (SARLGA251_12580).
Step 11: cis-Aconitate <=> Citrate. Citrate <=> cis-Aconitate + H2O (R01325, EC 4.2.1.3). Catalysed by aconitate hydratase A / 2-methylisocitrate dehydratase: citB.
Step 12: Citrate <=> (3S)-Citryl-CoA. Reaction R01322. No gene is listed for this step.
Step 13: (3S)-Citryl-CoA <=> Oxaloacetate + Acetyl-CoA. Reaction R00354. No gene is listed for this step.

[Reaction sequence 6]
Step 1: Nitrate <=> Nitrite. Nitrite + Acceptor + H2O <=> Nitrate + Reduced acceptor (R00798, EC 1.7.99.-). Catalysed by nitrate reductase / nitrite oxidoreductase, alpha subunit: narG (SARLGA251_21790); nitrate reductase / nitrite oxidoreductase, beta subunit: narH (SARLGA251_21780); nitrate reductase gamma subunit: narI (SARLGA251_21760).
Step 2: Nitrite <=> Ammonia. Ammonia + 3 NAD+ + 2 H2O <=> Nitrite + 3 NADH + 3 H+ (R00787, EC 1.7.1.4). Catalysed by nitrite reductase [NAD(P)H] small subunit: nasE (SARLGA251_21810); nitrite reductase [NAD(P)H] large subunit: nasD (SARLGA251_21820). Alternatively: Ammonia + 3 NADP+ + 2 H2O <=> Nitrite + 3 NADPH + 3 H+ (R00789, EC 1.7.1.4). Catalysed by nitrite reductase [NAD(P)H] small subunit: nasE; nitrite reductase [NAD(P)H] large subunit: nasD.

[Further reactions]
Acetyl-CoA <=> Malonyl-CoA. ATP + Acetyl-CoA + HCO3- <=> ADP + Orthophosphate + Malonyl-CoA (R00742, EC 6.4.1.2). Catalysed by acetyl-CoA carboxylase, biotin carboxylase subunit: accC (SARLGA251_14330), SARLGA251_15090; acetyl-CoA carboxylase carboxyl transferase subunit alpha: accA (SARLGA251_15910); acetyl-CoA carboxylase carboxyl transferase subunit beta: accD (SARLGA251_15920); acetyl-CoA carboxylase biotin carboxyl carrier protein: accB (SARLGA251_14340), SARLGA251_15100.
Propenoyl-CoA <=> Propanoyl-CoA. Propanoyl-CoA + NADP+ <=> Propenoyl-CoA + NADPH + H+ (R00919, EC 1.3.1.-). Catalysed by acrylyl-CoA reductase (NADPH): SARLGA251_21560.
(S)-3-Hydroxybutanoyl-CoA <=> Acetoacetyl-CoA. (S)-3-Hydroxybutanoyl-CoA + NAD+ <=> Acetoacetyl-CoA + NADH + H+ (R01975, EC 1.1.1.35). Catalysed by 3-hydroxyacyl-CoA dehydrogenase: fadB (SARLGA251_01960).
Acetoacetyl-CoA <=> Acetyl-CoA. 2 Acetyl-CoA <=> CoA + Acetoacetyl-CoA (R00238, EC 2.3.1.16, 2.3.1.9). Catalysed by acetyl-CoA C-acetyltransferase: thl (SARLGA251_03160), SARLGA251_05110; acetyl-CoA acyltransferase: fadA (SARLGA251_01950).
Catechol <=> 2-Hydroxymuconate semialdehyde. Catechol + Oxygen <=> 2-Hydroxymuconate semialdehyde (R00816, EC 1.13.11.2). Catalysed by catechol 2,3-dioxygenase: SARLGA251_11050, SARLGA251_22970.
2-Hydroxymuconate <=> gamma-Oxalocrotonate (R03966, EC 5.3.2.6). Catalysed by 4-oxalocrotonate tautomerase: SARLGA251_12720.
Acetaldehyde <=> Acetyl-CoA. Acetaldehyde + CoA + NAD+ <=> Acetyl-CoA + NADH + H+ (R00228, EC 1.2.1.10). Catalysed by acetaldehyde dehydrogenase / alcohol dehydrogenase: adhE (SARLGA251_01220).
4-Methylcatechol <=> 2-Hydroxy-5-methyl-cis,cis-muconic semialdehyde. 4-Methylcatechol + Oxygen <=> 2-Hydroxy-5-methyl-cis,cis-muconic semialdehyde (R05295, EC 1.13.11.2). Catalysed by catechol 2,3-dioxygenase: SARLGA251_11050, SARLGA251_22970.
2-Hydroxy-5-methyl-cis,cis-muconate <=> 2-Oxo-5-methyl-cis-muconate (R05389, EC 5.3.2.6). Catalysed by 4-oxalocrotonate tautomerase: SARLGA251_12720.
Oxaloacetate + Acetyl-CoA <=> Citrate. Citrate + CoA <=> Acetyl-CoA + H2O + Oxaloacetate (R00351, EC 2.3.3.5). Catalysed by 2-methylcitrate synthase: citZ (SARLGA251_15870).
Isocitrate <=> Oxalosuccinate. Isocitrate + NADP+ <=> Oxalosuccinate + NADPH + H+ (R01899, EC 1.1.1.42). Catalysed by isocitrate dehydrogenase: citC.
Oxalosuccinate <=> 2-Oxoglutarate. Oxalosuccinate <=> 2-Oxoglutarate + CO2 (R00268, EC 1.1.1.42). Catalysed by isocitrate dehydrogenase: citC.
2-Oxoglutarate <=> L-Glutamate. L-Glutamate + NADP+ + H2O <=> 2-Oxoglutarate + Ammonia + NADPH + H+ (R00248, EC 1.4.1.13). Catalysed by glutamate synthase (NADPH) large chain: gltA (SARLGA251_04050); glutamate synthase (NADPH) small chain: gltB (SARLGA251_04060).
Glutaryl-CoA <=> Crotonoyl-CoA. Glutaryl-CoA + Electron-transferring flavoprotein <=> Crotonoyl-CoA + Reduced electron-transferring flavoprotein + CO2 (R02488, EC 1.3.8.6). Catalysed by glutaryl-CoA dehydrogenase: fadD (SARLGA251_01970).
Glycine <=> L-Serine. 5,10-Methylenetetrahydrofolate + Glycine + H2O <=> Tetrahydrofolate + L-Serine (R00945, EC 2.1.2.1). Catalysed by glycine hydroxymethyltransferase: glyA (SARLGA251_19140).
Hydroxypyruvate <=> D-Glycerate. D-Glycerate + NAD+ <=> Hydroxypyruvate + NADH + H+ (R01388, EC 1.1.1.26). Catalysed by glyoxylate reductase: SARLGA251_08480.
D-Glycerate <=> 2-Phospho-D-glycerate. D-Glycerate + ATP <=> 2-Phospho-D-glycerate + ADP (R08572, EC 2.7.1.165). Catalysed by glycerate 2-kinase: SARLGA251_06750, SARLGA251_22130.
2-Phospho-D-glycerate <=> Phosphoenolpyruvate. 2-Phospho-D-glycerate <=> Phosphoenolpyruvate + H2O (R00658, EC 4.2.1.11). Catalysed by enolase 1/2/3: eno (SARLGA251_07100).
3-Oxoadipyl-CoA <=> Succinyl-CoA. Succinyl-CoA + Acetyl-CoA <=> CoA + 3-Oxoadipyl-CoA (R00829, EC 2.3.1.16). Catalysed by acetyl-CoA acyltransferase: fadA.
Acetate <=> Acetyl-CoA. ATP + Acetate + CoA <=> AMP + Diphosphate + Acetyl-CoA (R00235, EC 6.2.1.1). Catalysed by acetyl-CoA synthetase: acsA (SARLGA251_16230), SARLGA251_23810.
Formate + Tetrahydrofolate <=> 10-Formyltetrahydrofolate. Tetrahydrofolate + Formate + ATP <=> ADP + Orthophosphate + 10-Formyltetrahydrofolate (R00943, EC 6.3.4.3). Catalysed by formate--tetrahydrofolate ligase: fhs (SARLGA251_16220).
10-Formyltetrahydrofolate <=> 5,10-Methenyltetrahydrofolate. 5,10-Methenyltetrahydrofolate + H2O <=> 10-Formyltetrahydrofolate + H+ (R01655, EC 3.5.4.9). Catalysed by methylenetetrahydrofolate dehydrogenase (NADP+) / methenyltetrahydrofolate cyclohydrolase: folD (SARLGA251_09770).
5,10-Methenyltetrahydrofolate <=> 5,10-Methylenetetrahydrofolate. 5,10-Methylenetetrahydrofolate + NADP+ <=> 5,10-Methenyltetrahydrofolate + NADPH (R01220, EC 1.5.1.5). Catalysed by methylenetetrahydrofolate dehydrogenase (NADP+) / methenyltetrahydrofolate cyclohydrolase: folD.
5,10-Methylenetetrahydrofolate <=> 5-Methyltetrahydrofolate. 5-Methyltetrahydrofolate + NAD+ <=> 5,10-Methylenetetrahydrofolate + NADH + H+ (R07168, EC 1.5.1.54). Catalysed by methionine synthase / methylenetetrahydrofolate reductase (NADH): SARLGA251_03190.
L-Aspartate <=> 4-Phospho-L-aspartate. ATP + L-Aspartate <=> ADP + 4-Phospho-L-aspartate (R00480, EC 2.7.2.4). Catalysed by aspartate kinase: SARLGA251_12360, lysC (SARLGA251_13090).
4-Phospho-L-aspartate <=> L-Aspartate 4-semialdehyde. L-Aspartate 4-semialdehyde + Orthophosphate + NADP+ <=> 4-Phospho-L-aspartate + NADPH + H+ (R02291, EC 1.2.1.11). Catalysed by aspartate-semialdehyde dehydrogenase: asd (SARLGA251_13100).
Ascorbate <=> L-Ascorbate 6-phosphate. Protein N(pi)-phospho-L-histidine + Ascorbate <=> Protein histidine + L-Ascorbate 6-phosphate (R07671, EC 2.7.1.194). Catalysed by ascorbate PTS system EIIA or EIIAB component: SARLGA251_02920; ascorbate PTS system EIIB component: SARLGA251_02910; ascorbate PTS system EIIC component: SARLGA251_02900.
Oxaloacetate <=> Phosphoenolpyruvate. ATP + Oxaloacetate <=> ADP + Phosphoenolpyruvate + CO2 (R00341, EC 4.1.1.49). Catalysed by phosphoenolpyruvate carboxykinase (ATP): pckA (SARLGA251_16750).
Sulfite <=> Hydrogen sulfide. Hydrogen sulfide + 3 NADP+ + 3 H2O <=> Sulfite + 3 NADPH + 3 H+ (R00858, EC 1.8.1.2). Catalysed by sulfite reductase (NADPH) flavoprotein alpha-component: cysJ (SARLGA251_23920).
Nitrate <=> Nitrite. Nitrate + Hydroquinone <=> Nitrite + Quinone + H2O (R09497, EC 1.7.5.1). Catalysed by nitrate reductase / nitrite oxidoreductase, alpha subunit: narG; nitrate reductase / nitrite oxidoreductase, beta subunit: narH; nitrate reductase gamma subunit: narI.
Thiosulfate <=> Tetrathionate. 2 Thiosulfate + Decylubiquinone <=> Tetrathionate + Decylubiquinol (R07177, EC 1.8.5.2). Catalysed by thiosulfate dehydrogenase (quinone) large subunit: saeQ (SARLGA251_06400).
(Z)-But-2-ene-1,2,3-tricarboxylate <=> (2S,3R)-3-Hydroxybutane-1,2,3-tricarboxylate. (2S,3R)-3-Hydroxybutane-1,2,3-tricarboxylate <=> (Z)-But-2-ene-1,2,3-tricarboxylate + H2O (R04425, EC 4.2.1.99). Catalysed by aconitate hydratase A / 2-methylisocitrate dehydratase: citB.
(S)-Malate <=> Oxaloacetate. (S)-Malate + Quinone <=> Oxaloacetate + Hydroquinone (R00361, EC 1.1.5.4). Catalysed by malate dehydrogenase (quinone): mqo1 (SARLGA251_21510), mqo2 (SARLGA251_23800).
Nitric oxide <=> Nitrous oxide. 2 Nitric oxide + 2 Ferrocytochrome c + 2 H+ <=> Nitrous oxide + 2 Ferricytochrome c + H2O (R00294, EC 1.7.2.5). Catalysed by nitric oxide reductase subunit B: SARLGA251_02280.
Acetaldehyde <=> Acetate. Acetaldehyde + NAD+ + H2O <=> Acetate + NADH + H+ (R00710, EC 1.2.1.3). Catalysed by aldehyde dehydrogenase (NAD+): SARLGA251_01410, SARLGA251_19230.
Glycolate <=> Glyoxylate. Glycolate + NAD+ <=> Glyoxylate + NADH + H+ (R00717, EC 1.1.1.26). Catalysed by glyoxylate reductase: SARLGA251_08480.
Pyruvate <=> Phosphoenolpyruvate. ATP + Pyruvate <=> ADP + Phosphoenolpyruvate (R00200, EC 2.7.1.40). Catalysed by pyruvate kinase: pyk (SARLGA251_15890).
Pyruvate <=> Acetyl-CoA. Pyruvate + CoA + NAD+ <=> Acetyl-CoA + CO2 + NADH + H+ (R00209, EC 1.2.1.104). Catalysed by pyruvate dehydrogenase E1 component subunit alpha: pdhA (SARLGA251_10060); pyruvate dehydrogenase E1 component subunit beta: pdhB (SARLGA251_10070); dihydrolipoyl dehydrogenase: pdhD (SARLGA251_10090), bfmBC (SARLGA251_14250); pyruvate dehydrogenase E2 component (dihydrolipoyllysine-residue acetyltransferase): pdhC (SARLGA251_10080).
Pyruvate <=> Acetyl-CoA. Acetyl-CoA + Formate <=> CoA + Pyruvate (R00212, EC 2.3.1.54). Catalysed by formate C-acetyltransferase: SARLGA251_01890.
L-Glutamate <=> L-Glutamine. 2 L-Glutamate + NADP+ <=> L-Glutamine + 2-Oxoglutarate + NADPH + H+ (R00114, EC 1.4.1.13). Catalysed by glutamate synthase (NADPH) large chain: gltA; glutamate synthase (NADPH) small chain: gltB.
L-Glutamate <=> 2-Oxoglutarate. L-Glutamate + NAD+ + H2O <=> 2-Oxoglutarate + Ammonia + NADH + H+ (R00243, EC 1.4.1.2). Catalysed by glutamate dehydrogenase: SARLGA251_08760.
2-Oxoglutarate <=> Succinyl-CoA. 2-Oxoglutarate + CoA + NAD+ <=> Succinyl-CoA + CO2 + NADH + H+ (R08549, EC 1.2.1.105). Catalysed by 2-oxoglutarate dehydrogenase E1 component: odhA (SARLGA251_13300); dihydrolipoyl dehydrogenase: pdhD, bfmBC; 2-oxoglutarate dehydrogenase E2 component (dihydrolipoamide succinyltransferase): odhB (SARLGA251_13290).
4-Aminobutanoate <=> Succinate semialdehyde. 4-Aminobutanoate + 2-Oxoglutarate <=> Succinate semialdehyde + L-Glutamate (R01648, EC 2.6.1.19). Catalysed by 4-aminobutyrate aminotransferase: SARLGA251_23770.
L-Glutamyl-tRNA(Glu) <=> (S)-4-Amino-5-oxopentanoate. L-Glutamyl-tRNA(Glu) + NADPH + H+ <=> (S)-4-Amino-5-oxopentanoate + tRNA(Glu) + NADP+ (R04109, EC 1.2.1.70). Catalysed by glutamyl-tRNA reductase: hemA (SARLGA251_15650).
(S)-4-Amino-5-oxopentanoate <=> 5-Aminolevulinate. 5-Aminolevulinate <=> (S)-4-Amino-5-oxopentanoate (R02272, EC 5.4.3.8). Catalysed by glutamate-1-semialdehyde 2,1-aminomutase: hemL (SARLGA251_15600), SARLGA251_17460.
5-Aminolevulinate <=> Porphobilinogen. 2 5-Aminolevulinate <=> Porphobilinogen + 2 H2O (R00036, EC 4.2.1.24). Catalysed by porphobilinogen synthase: hemB (SARLGA251_15610).
Porphobilinogen <=> Hydroxymethylbilane. 4 Porphobilinogen + H2O <=> Hydroxymethylbilane + 4 Ammonia (R00084, EC 2.5.1.61). Catalysed by hydroxymethylbilane synthase: hemC (SARLGA251_15630).
Hydroxymethylbilane <=> Uroporphyrinogen III. Hydroxymethylbilane <=> Uroporphyrinogen III + H2O (R03165, EC 4.2.1.75). Catalysed by uroporphyrinogen-III synthase: hemD (SARLGA251_15620).
Uroporphyrinogen III <=> Precorrin 2. 2 S-Adenosyl-L-methionine + Uroporphyrinogen III <=> 2 S-Adenosyl-L-homocysteine + Precorrin 2 (R03194, EC 2.1.1.107). Catalysed by uroporphyrin-III C-methyltransferase: SARLGA251_21800.
3-Phospho-D-glycerate <=> 3-Phosphonooxypyruvate. 3-Phospho-D-glycerate + NAD+ <=> 3-Phosphonooxypyruvate + NADH + H+ (R01513, EC 1.1.1.95). Catalysed by D-3-phosphoglycerate dehydrogenase / 2-oxoglutarate reductase: SARLGA251_16140.
D-Ribose 5-phosphate <=> 5-Phospho-alpha-D-ribose 1-diphosphate. ATP + D-Ribose 5-phosphate <=> AMP + 5-Phospho-alpha-D-ribose 1-diphosphate (R01049, EC 2.7.6.1). Catalysed by ribose-phosphate pyrophosphokinase: prs (SARLGA251_04340).
D-Lysine <=> 6-Amino-2-oxohexanoate. D-Lysine + 2-Oxo acid <=> 6-Amino-2-oxohexanoate + D-Amino acid (R02851, EC 2.6.1.21). Catalysed by D-alanine transaminase: dat (SARLGA251_16400).
L-Serine <=> O-Acetyl-L-serine. L-Serine + Acetyl-CoA <=> O-Acetyl-L-serine + CoA (R00586, EC 2.3.1.30). Catalysed by serine O-acetyltransferase: cysE (SARLGA251_04640).
Hydrogen sulfide + O-Acetyl-L-serine <=> Acetate + L-Cysteine. O-Acetyl-L-serine + Hydrogen sulfide <=> L-Cysteine + Acetate (R00897, EC 2.5.1.47). Catalysed by cysteine synthase: SARLGA251_04470.
L-Serine <=> 5,10-Methylenetetrahydromethanopterin. L-Serine + 5,6,7,8-Tetrahydromethanopterin <=> 5,10-Methylenetetrahydromethanopterin + Glycine + H2O (R09099, EC 2.1.2.1). Catalysed by glycine hydroxymethyltransferase: glyA.
2-Phospho-D-glycerate <=> 3-Phospho-D-glycerate (R01518, EC 5.4.2.11, 5.4.2.12). Catalysed by 2,3-bisphosphoglycerate-dependent phosphoglycerate mutase: SARLGA251_03370, SARLGA251_21980; 2,3-bisphosphoglycerate-independent phosphoglycerate mutase: pgm (SARLGA251_07090).
alpha-D-Glucose 6-phosphate <=> beta-D-Fructose 6-phosphate (R02740, EC 5.3.1.9). Catalysed by glucose-6-phosphate isomerase: SARLGA251_08800.
Formate <=> CO2. Formate + NAD+ <=> H+ + CO2 + NADH (R00519, EC 1.17.1.9). Catalysed by formate dehydrogenase major subunit: SARLGA251_20920.
2,3-Dihydroxytoluene <=> 2-Hydroxy-6-keto-2,4-heptadienoate. 2,3-Dihydroxytoluene + Oxygen <=> 2-Hydroxy-6-keto-2,4-heptadienoate (R04089, EC 1.13.11.2). Catalysed by catechol 2,3-dioxygenase: SARLGA251_11050, SARLGA251_22970.
D-Gluconic acid <=> 6-Phospho-D-gluconate. ATP + D-Gluconic acid <=> ADP + 6-Phospho-D-gluconate (R01737, EC 2.7.1.12). Catalysed by gluconokinase: gntK (SARLGA251_22790).
L-Aspartate 4-semialdehyde <=> (2S,4S)-4-Hydroxy-2,3,4,5-tetrahydrodipicolinate. L-Aspartate 4-semialdehyde + Pyruvate <=> (2S,4S)-4-Hydroxy-2,3,4,5-tetrahydrodipicolinate + H2O (R10147, EC 4.3.3.7). Catalysed by 4-hydroxy-tetrahydrodipicolinate synthase: dapA (SARLGA251_13110).
3-Hydroxypimeloyl-CoA <=> 3-Oxopimeloyl-CoA. 3-Hydroxypimeloyl-CoA + NAD+ <=> 3-Oxopimeloyl-CoA + NADH + H+ (R05305, EC 1.1.1.35). Catalysed by 3-hydroxyacyl-CoA dehydrogenase: fadB.
3-Oxopimeloyl-CoA <=> Glutaryl-CoA. 3-Oxopimeloyl-CoA + CoA <=> Glutaryl-CoA + Acetyl-CoA (R05586, EC 2.3.1.16). Catalysed by acetyl-CoA acyltransferase: fadA.
Urea <=> HCO3- + Ammonia. Urea + 2 H2O <=> HCO3- + 2 Ammonia (R13420, EC 3.5.1.5). Catalysed by urease subunit alpha: ureC (SARLGA251_20730); urease subunit beta: ureB (SARLGA251_20720); urease subunit gamma: ureA (SARLGA251_20710).
Ammonia <=> L-Glutamine. ATP + L-Glutamate + Ammonia <=> ADP + Orthophosphate + L-Glutamine (R00253, EC 6.3.1.2). Catalysed by glutamine synthetase: glnA (SARLGA251_12190).
3'-Phosphoadenylyl sulfate <=> Adenylyl sulfate. 3'-Phosphoadenylyl sulfate + H2O <=> Adenylyl sulfate + Orthophosphate (R00508, EC 3.1.3.7). Catalysed by bifunctional oligoribonuclease and PAP phosphatase NrnA: SARLGA251_15950.
O-Succinyl-L-homoserine + Hydrogen sulfide <=> L-Homocysteine + Succinate (R01288, EC 2.5.1.48). Catalysed by cystathionine gamma-synthase: SARLGA251_03210.
Hydrogen sulfide <=> Polysulfide. n Hydrogen sulfide + n Quinone <=> Polysulfide + n Hydroquinone (R10152, EC 1.8.5.4). Catalysed by sulfide:quinone oxidoreductase: SARLGA251_00670.
Carbamoyl phosphate <=> Ammonia + CO2. ATP + Ammonia + HCO3- <=> ADP + Carbamoyl phosphate + H2O (R00150, EC 2.7.2.2). Catalysed by carbamate kinase: SARLGA251_10790, arcC (SARLGA251_24040).
D-Glucose 1-phosphate <=> UDP-glucose. UTP + D-Glucose 1-phosphate <=> Diphosphate + UDP-glucose (R00289, EC 2.7.7.9). Catalysed by UTP--glucose-1-phosphate uridylyltransferase: gtaB (SARLGA251_22750).
(R)-Lactate <=> Pyruvate. (R)-Lactate + NAD+ <=> Pyruvate + NADH + H+ (R00704, EC 1.1.1.28). Catalysed by D-lactate dehydrogenase: ddh (SARLGA251_22990), SARLGA251_23340.
Ethanol <=> Acetaldehyde. Ethanol + NAD+ <=> Acetaldehyde + NADH + H+ (R00754, EC 1.1.1.1). Catalysed by acetaldehyde dehydrogenase / alcohol dehydrogenase: adhE; alcohol dehydrogenase, propanol-preferring: adhA (SARLGA251_05410).
D-Fructose 1-phosphate <=> Glycerone phosphate. D-Fructose 1-phosphate <=> Glycerone phosphate + D-Glyceraldehyde (R02568, EC 4.1.2.13). Catalysed by fructose-bisphosphate aldolase, class I: fda; fructose-bisphosphate aldolase, class II: SARLGA251_19260.
alpha-D-Glucose <=> beta-D-Glucose (R01602, EC 5.1.3.3). Catalysed by aldose 1-epimerase: SARLGA251_21210.
beta-D-Glucose <=> beta-D-Glucose 6-phosphate. ATP + beta-D-Glucose <=> ADP + beta-D-Glucose 6-phosphate (R01600, EC 2.7.1.2). Catalysed by glucokinase: glkA (SARLGA251_14530).
alpha-D-Glucose <=> alpha-D-Glucose 6-phosphate. ATP + alpha-D-Glucose <=> ADP + alpha-D-Glucose 6-phosphate (R01786, EC 2.7.1.2). Catalysed by glucokinase: glkA.
D-Glucose 1-phosphate <=> alpha-D-Glucose 6-phosphate (R00959, EC 5.4.2.2). Catalysed by phosphoglucomutase: SARLGA251_22720.
Butanal <=> Butanoyl-CoA. Butanal + CoA + NAD+ <=> Butanoyl-CoA + NADH + H+ (R01172, EC 1.2.1.10). Catalysed by acetaldehyde dehydrogenase / alcohol dehydrogenase: adhE.
Benzoyl phosphate <=> Benzoate. Benzoyl phosphate + H2O <=> Benzoate + Orthophosphate (R01421, EC 3.6.1.7). Catalysed by acylphosphatase: SARLGA251_13210.
L-Homoserine <=> O-Phospho-L-homoserine. ATP + L-Homoserine <=> ADP + O-Phospho-L-homoserine (R01771, EC 2.7.1.39). Catalysed by homoserine kinase: thrB (SARLGA251_12390).
O-Phospho-L-homoserine <=> L-Threonine. O-Phospho-L-homoserine + H2O <=> L-Threonine + Orthophosphate (R01466, EC 4.2.3.1). Catalysed by threonine synthase: thrC (SARLGA251_12380).
L-Threonine <=> Glycine. L-Threonine <=> Glycine + Acetaldehyde (R00751, EC 4.1.2.48). Catalysed by threonine aldolase: SARLGA251_12290.
L-Homoserine <=> L-Aspartate 4-semialdehyde. L-Homoserine + NAD+ <=> L-Aspartate 4-semialdehyde + NADH + H+ (R01773, EC 1.1.1.3). Catalysed by homoserine dehydrogenase: SARLGA251_12370.
L-Homoserine <=> L-Aspartate 4-semialdehyde. L-Homoserine + NADP+ <=> L-Aspartate 4-semialdehyde + NADPH + H+ (R01775, EC 1.1.1.3). Catalysed by homoserine dehydrogenase: SARLGA251_12370.
L-Homoserine <=> O-Succinyl-L-homoserine. Succinyl-CoA + L-Homoserine <=> CoA + O-Succinyl-L-homoserine (R01777, EC 2.3.1.46). Catalysed by homoserine O-acetyltransferase/O-succinyltransferase: SARLGA251_00120.
(S)-Lactate <=> Pyruvate. (S)-Lactate + NAD+ <=> Pyruvate + NADH + H+ (R00703, EC 1.1.1.27). Catalysed by L-lactate dehydrogenase: ldh1 (SARLGA251_02050), ldh2 (SARLGA251_23750).
(S)-Lactate <=> (S)-Malate. (S)-Malate <=> (S)-Lactate + CO2 (R11074, EC 4.1.1.101). Catalysed by malolactic enzyme: mleA (SARLGA251_07020).
N-Succinyl-LL-2,6-diaminoheptanedioate <=> LL-2,6-Diaminoheptanedioate. N-Succinyl-LL-2,6-diaminoheptanedioate + H2O <=> Succinate + LL-2,6-Diaminoheptanedioate (R02734, EC 3.5.1.18). Catalysed by succinyl-diaminopimelate desuccinylase: SARLGA251_16410, SARLGA251_18250.
meso-2,6-Diaminoheptanedioate <=> L-Lysine. meso-2,6-Diaminoheptanedioate <=> L-Lysine + CO2 (R00451, EC 4.1.1.20). Catalysed by diaminopimelate decarboxylase: lysA (SARLGA251_13160).
D-Fructose <=> D-Fructose 1-phosphate. Protein N(pi)-phospho-L-histidine + D-Fructose <=> Protein histidine + D-Fructose 1-phosphate (R03232, EC 2.7.1.202). Catalysed by fructose PTS system EIIBC or EIIC component: fruA (SARLGA251_06330).
7-Methyl-3-oxo-6-octenoyl-CoA <=> 5-Methylhex-4-enoyl-CoA + Acetyl-CoA. 7-Methyl-3-oxo-6-octenoyl-CoA + CoA <=> 5-Methylhex-4-enoyl-CoA + Acetyl-CoA (R08091, EC 2.3.1.16). Catalysed by acetyl-CoA acyltransferase: fadA.
5-Methyl-3-oxo-4-hexenoyl-CoA <=> 3-Methylcrotonyl-CoA. 5-Methyl-3-oxo-4-hexenoyl-CoA + CoA <=> 3-Methylcrotonyl-CoA + Acetyl-CoA (R08095, EC 2.3.1.16). Catalysed by acetyl-CoA acyltransferase: fadA.
2,3,4,5-Tetrahydrodipicolinate <=> (2S,4S)-4-Hydroxy-2,3,4,5-tetrahydrodipicolinate. 2,3,4,5-Tetrahydrodipicolinate + NAD+ + H2O <=> (2S,4S)-4-Hydroxy-2,3,4,5-tetrahydrodipicolinate + NADH + H+ (R04198, EC 1.17.1.8). Catalysed by 4-hydroxy-tetrahydrodipicolinate reductase: dapB (SARLGA251_13120).
2,3,4,5-Tetrahydrodipicolinate <=> (2S,4S)-4-Hydroxy-2,3,4,5-tetrahydrodipicolinate. 2,3,4,5-Tetrahydrodipicolinate + NADP+ + H2O <=> (2S,4S)-4-Hydroxy-2,3,4,5-tetrahydrodipicolinate + NADPH + H+ (R04199, EC 1.17.1.8). Catalysed by 4-hydroxy-tetrahydrodipicolinate reductase: dapB.
3-Sulfocatechol <=> 2-Hydroxymuconate. 3-Sulfocatechol + Oxygen + H2O <=> 2-Hydroxymuconate + Sulfite (R07795, EC 1.13.11.2). Catalysed by catechol 2,3-dioxygenase: SARLGA251_11050, SARLGA251_22970.
Chloroacetaldehyde <=> Chloroacetic acid. Chloroacetaldehyde + NAD+ + H2O <=> Chloroacetic acid + NADH + H+ (R05286, EC 1.2.1.3). Catalysed by aldehyde dehydrogenase (NAD+): SARLGA251_01410, SARLGA251_19230.
trans-3-Chloro-2-propene-1-ol <=> trans-3-Chloroallyl aldehyde. trans-3-Chloro-2-propene-1-ol + NAD+ <=> trans-3-Chloroallyl aldehyde + NADH + H+ (R05233, EC 1.1.1.1). Catalysed by acetaldehyde dehydrogenase / alcohol dehydrogenase: adhE; alcohol dehydrogenase, propanol-preferring: adhA.
trans-3-Chloroallyl aldehyde <=> trans-3-Chloroacrylic acid. trans-3-Chloroallyl aldehyde + H2O <=> trans-3-Chloroacrylic acid + 2 H+ (R05237, EC 1.2.1.3). Catalysed by aldehyde dehydrogenase (NAD+): SARLGA251_01410, SARLGA251_19230.
cis-3-Chloro-2-propene-1-ol <=> cis-3-Chloroallyl aldehyde. cis-3-Chloro-2-propene-1-ol + NAD+ <=> cis-3-Chloroallyl aldehyde + NADH + H+ (R05234, EC 1.1.1.1). Catalysed by acetaldehyde dehydrogenase / alcohol dehydrogenase: adhE; alcohol dehydrogenase, propanol-preferring: adhA.
cis-3-Chloroallyl aldehyde <=> cis-3-Chloroacrylic acid. cis-3-Chloroallyl aldehyde + H2O <=> cis-3-Chloroacrylic acid + 2 H+ (R05238, EC 1.2.1.3). Catalysed by aldehyde dehydrogenase (NAD+): SARLGA251_01410, SARLGA251_19230.
3-Vinylcatechol <=> 2-Hydroxy-6-oxoocta-2,4,7-trienoate. 3-Vinylcatechol + Oxygen <=> 2-Hydroxy-6-oxoocta-2,4,7-trienoate (R05404, EC 1.13.11.2). Catalysed by catechol 2,3-dioxygenase: SARLGA251_11050, SARLGA251_22970.
Benzoylacetyl-CoA <=> Benzoyl-CoA. Benzoylacetyl-CoA + CoA <=> Benzoyl-CoA + Acetyl-CoA (R05506, EC 2.3.1.16). Catalysed by acetyl-CoA acyltransferase: fadA.
4-Chlorocatechol <=> 5-Chloro-2-hydroxymuconic semialdehyde. 4-Chlorocatechol + Oxygen <=> 5-Chloro-2-hydroxymuconic semialdehyde (R05406, EC 1.13.11.2). Catalysed by catechol 2,3-dioxygenase: SARLGA251_11050, SARLGA251_22970.
Lactoyl-CoA <=> (S)-Lactate. Lactoyl-CoA + Acetate <=> (S)-Lactate + Acetyl-CoA (R05508, EC 2.8.3.1). Catalysed by propionate CoA-transferase: fadX (SARLGA251_01990).
1-Hydroxymethylnaphthalene <=> 1-Naphthaldehyde. 1-Hydroxymethylnaphthalene + NAD+ <=> 1-Naphthaldehyde + NADH + H+ (R06917, EC 1.1.1.1). Catalysed by acetaldehyde dehydrogenase / alcohol dehydrogenase: adhE; alcohol dehydrogenase, propanol-preferring: adhA.
(2-Naphthyl)methanol <=> 2-Naphthaldehyde. (2-Naphthyl)methanol + NAD+ <=> 2-Naphthaldehyde + NADH + H+ (R06927, EC 1.1.1.1). Catalysed by acetaldehyde dehydrogenase / alcohol dehydrogenase: adhE; alcohol dehydrogenase, propanol-preferring: adhA.
(R)-Lactate <=> Methylglyoxal. (R)-Lactate <=> Methylglyoxal + H2O (R09796, EC 4.2.1.130). Catalysed by D-lactate dehydratase / protein deglycase: SARLGA251_04870.
Methanesulfonic acid <=> Sulfite. Methanesulfonic acid + Reduced FMN + Oxygen <=> FMN + Sulfite + H2O + Formaldehyde (R10206, EC 1.14.14.34, 1.14.14.5). Catalysed by FMN reductase: SARLGA251_03000.
3,24-Dioxocholest-4-en-26-oyl-CoA <=> 3-Oxochol-4-en-24-oyl-CoA. 3,24-Dioxocholest-4-en-26-oyl-CoA + CoA <=> 3-Oxochol-4-en-24-oyl-CoA + Propanoyl-CoA (R13467, EC 2.3.1.16). Catalysed by acetyl-CoA acyltransferase: fadA.
3,22-Dioxochol-4-en-24-oyl-CoA <=> 3-Oxopregnene-20-carboxyl-CoA. 3,22-Dioxochol-4-en-24-oyl-CoA + CoA <=> 3-Oxopregnene-20-carboxyl-CoA + Acetyl-CoA (R13471, EC 2.3.1.16). Catalysed by acetyl-CoA acyltransferase: fadA.
3-[(3aS,4S,5R,7aS)-5-Hydroxy-7a-methyl-1-oxooctahydro-1H-inden-4-yl]-3-oxopropanoyl-CoA <=> (3aS,4S,5R,7aS)-5-Hydroxy-7a-methyl-1-oxooctahydro-1H-indene-4-carboxyl-CoA + Acetyl-CoA. 3-[(3aS,4S,5R,7aS)-5-Hydroxy-7a-methyl-1-oxooctahydro-1H-inden-4-yl]-3-oxopropanoyl-CoA + CoA <=> (3aS,4S,5R,7aS)-5-Hydroxy-7a-methyl-1-oxooctahydro-1H-indene-4-carboxyl-CoA + Acetyl-CoA (R13479, EC 2.3.1.16). Catalysed by acetyl-CoA acyltransferase: fadA.
9-Carboxy-6-methyl-3,7-dioxononanoyl-CoA <=> 7-Carboxy-4-methyl-5-oxoheptanoyl-CoA. 9-Carboxy-6-methyl-3,7-dioxononanoyl-CoA + CoA <=> 7-Carboxy-4-methyl-5-oxoheptanoyl-CoA + Acetyl-CoA (R13483, EC 2.3.1.16). Catalysed by acetyl-CoA acyltransferase: fadA.

The pathway described above: Microbial metabolism in diverse environments - Staphylococcus aureus subsp. aureus LGA251 (MRSA)
KEGG pathway suf01120
Class: Pathway map

[Modules complete in this genome]
Formaldehyde assimilation, ribulose monophosphate pathway (M00345)
Pentose phosphate pathway (Pentose phosphate cycle) (M00004)
Pentose phosphate pathway, oxidative phase, glucose-6P => ribulose-5P (M00006)
Pentose phosphate pathway, non-oxidative phase, fructose-6P => ribose-5P (M00007)
Phosphate acetyltransferase-acetate kinase pathway, acetyl-CoA => acetate (M00579)
Pentose phosphate pathway, archaea, fructose-6P => ribose-5P (M00580)
